Skeletal Muscle ['T1(81398)'] (ACabbia/tissueModels-distance): Transport, Mitochondrial
Organism: an organism or community that the file does not name
101 reactions and 27 genes.
The model file names no subsystems; reactions are grouped by the subsystem or pathway that their identifiers have in BiGG, VMH, KEGG or MetaCyc, so a group may be only a fragment of its pathway.

1. Biosynthesis of steroids Enzyme catalyzed
   4alpha-methylzymosterol + S-adenosyl-L-homocysteine + proton ⇌ S-adenosyl-L-methionine + zymosterol  (endoplasmic reticulum)

2. 10-Formyltetrahydrofolate mitochondrial transport via diffusion
   10-formyltetrahydrofolate(2-) [cytoplasm] ⇌ 10-formyltetrahydrofolate(2-) [mitochondrion]

3. 3-amino-isobutyrate transport, mitochondrial
   (S)-3-aminoisobutyric acid [mitochondrion] → (S)-3-aminoisobutyric acid [cytoplasm]

4. 3-Methyl-2-oxopentanoate mitochondrial transport via proton symport
   3-methyl-2-oxovalerate [cytoplasm] + proton [cytoplasm] → 3-methyl-2-oxovalerate [mitochondrion] + proton [mitochondrion]

5. 4-aminobutanoate mitochondrial transport via diffusion
   gamma-aminobutyric acid [cytoplasm] ⇌ gamma-aminobutyric acid [mitochondrion]

6. 4-methyl-2-oxopentanoate mitochondrial transport  via proton symport
   4-methyl-2-oxopentanoate [cytoplasm] + proton [cytoplasm] → 4-methyl-2-oxopentanoate [mitochondrion] + proton [mitochondrion]

7. Acetoacetate mitochondrial transport via H+ symport
   acetoacetate [cytoplasm] + proton [cytoplasm] → acetoacetate [mitochondrion] + proton [mitochondrion]
   Genes: HGNC:10922

8. Active transport
   acetoacetate [cytoplasm] + pyruvate [mitochondrion] ⇌ acetoacetate [mitochondrion] + pyruvate [cytoplasm]

9. pyruvate mitochondrial transport via proton symport
   proton [cytoplasm] + pyruvate [cytoplasm] → proton [mitochondrion] + pyruvate [mitochondrion]
   Genes: HGNC:10922

10. acetaldehyde mitochondrial diffusion
   acetaldehyde [mitochondrion] ⇌ acetaldehyde [cytoplasm]

11. acetone mitochondrial transport via proton symport
   Acetone [cytoplasm] + proton [cytoplasm] → Acetone [mitochondrion] + proton [mitochondrion]
   Genes: HGNC:10922

12. Free diffusion
   Acetone [mitochondrion] ⇌ Acetone [extracellular space]

13. O-acetylcarnintine transport into mitochondria via diffusion
   O-acetyl-L-carnitine [cytoplasm] → O-acetyl-L-carnitine [mitochondrion]
   Genes: HGNC:1421

14. acetate mitochondrial transport via proton symport
   acetate [cytoplasm] + proton [cytoplasm] ⇌ acetate [mitochondrion] + proton [mitochondrion]

15. adenosine facilated transport in mitochondria
   adenosine [cytoplasm] ⇌ adenosine [mitochondrion]
   Genes: HGNC:11003

16. S-Adenosyl-L-methionine reversible transport, mitochondrial
   S-adenosyl-L-homocysteine [mitochondrion] + S-adenosyl-L-methionine [cytoplasm] ⇌ S-adenosyl-L-homocysteine [cytoplasm] + S-adenosyl-L-methionine [mitochondrion]
   Genes: HGNC:20661

17. arginine mitochondrial transport via ornithine carrier
   L-argininium(1+) [cytoplasm] + proton [mitochondrion] ⇌ L-argininium(1+) [mitochondrion] + proton [cytoplasm]
   Genes: HGNC:10985 or HGNC:22921

18. L-asparagine transport, mitochondrial
   L-asparagine [cytoplasm] → L-asparagine [mitochondrion]

19. Beta-alanine reversible mitochondrial transport (diffusion)
   beta-alanine [cytoplasm] ⇌ beta-alanine [mitochondrion]

20. (R)-3-Hydroxybutanoate mitochondrial transport via H+ symport
   (R)-3-hydroxybutyrate [cytoplasm] + proton [cytoplasm] ⇌ (R)-3-hydroxybutyrate [mitochondrion] + proton [mitochondrion]

21. Biotin reversible transport via proton symport, mitochondria
   biotinate [cytoplasm] + proton [cytoplasm] ⇌ biotinate [mitochondrion] + proton [mitochondrion]
   Genes: HGNC:10922

22. Butyrate mitochondrial transport via proton symport, reversible
   butyrate [cytoplasm] + proton [cytoplasm] ⇌ butyrate [mitochondrion] + proton [mitochondrion]
   Genes: HGNC:10922

23. intracellular transport
   CDP-diacylglycerol(2-) [cytoplasm] ⇌ CDP-diacylglycerol(2-) [mitochondrion]

24. choline transport via diffusion (cytosol to mitochondria)
   choline [cytoplasm] ⇌ choline [mitochondrion]

25. cholesterol intracellular transport
   cholesterol [endoplasmic reticulum] ⇌ cholesterol [mitochondrion]

26. CO2 transport (diffusion), mitochondrial
   carbon dioxide [cytoplasm] ⇌ carbon dioxide [mitochondrion]

27. cytidine facilated transport in mitochondria
   cytidine [cytoplasm] ⇌ cytidine [mitochondrion]
   Genes: HGNC:11003

28. lipid, flip-flop intracellular transport
   all trans Decaprenyl diphosphate [cytoplasm] ⇌ all trans Decaprenyl diphosphate [mitochondrion]

29. deoyguanosine transport in mitochondria
   2'-deoxyguanosine [cytoplasm] ⇌ 2'-deoxyguanosine [mitochondrion]

30. dihydrofolate reversible mitochondrial transport
   dihydrofolate(2-) [cytoplasm] ⇌ dihydrofolate(2-) [mitochondrion]

31. D-lactate transport, mitochondrial
   proton [cytoplasm] + (R)-lactate [cytoplasm] ⇌ proton [mitochondrion] + (R)-lactate [mitochondrion]
   Genes: HGNC:10922

32. dCDP transport via ATP antiport
   ATP(4-) [mitochondrion] + dCDP(3-) [cytoplasm] → ATP(4-) [cytoplasm] + dCDP(3-) [mitochondrion]
   Genes: HGNC:14409

33. phosphatidylethanolamine flippase
   ATP(4-) [cytoplasm] + water [cytoplasm] + phosphatidylethanolamine [cytoplasm] → ADP(3-) [cytoplasm] + proton [cytoplasm] + phosphatidylethanolamine [mitochondrion] + hydrogenphosphate [cytoplasm]
   Genes: HGNC:13531 or HGNC:13542

34. ADP/ATP transporter, mitochondrial, EC 2.7.4.6
   ADP(3-) [cytoplasm] + ATP(4-) [mitochondrion] → ADP(3-) [mitochondrion] + ATP(4-) [cytoplasm]
   Genes: HGNC:10990 or HGNC:10991 or HGNC:10992

35. dCDP transport via ADP antiport
   ADP(3-) [mitochondrion] + dCDP(3-) [cytoplasm] → ADP(3-) [cytoplasm] + dCDP(3-) [mitochondrion]
   Genes: HGNC:14409

36. phosphatidylserine flippase
   ATP(4-) [cytoplasm] + water [cytoplasm] + phosphatidyl-L-serine(1-) [cytoplasm] → ADP(3-) [cytoplasm] + proton [cytoplasm] + hydrogenphosphate [cytoplasm] + phosphatidyl-L-serine(1-) [mitochondrion]
   Genes: HGNC:13531 or HGNC:13542

37. phosphatidylethanolamine scramblase
   phosphatidylethanolamine [cytoplasm] ⇌ phosphatidylethanolamine [mitochondrion]

38. iron (II) transport
   iron(2+) [cytoplasm] + proton [cytoplasm] → iron(2+) [mitochondrion] + proton [mitochondrion]

39. Fumarate:sulfite antiport, mitochondrial
   fumarate(2-) [cytoplasm] + hydrogensulfite [mitochondrion] ⇌ fumarate(2-) [mitochondrion] + hydrogensulfite [cytoplasm]
   Genes: HGNC:10980

40. Fumarate:sulfate antiport, mitochondrial
   fumarate(2-) [cytoplasm] + sulfate [mitochondrion] ⇌ fumarate(2-) [mitochondrion] + sulfate [cytoplasm]
   Genes: HGNC:10980

41. fumarate transport, mitochondrial
   fumarate(2-) [cytoplasm] + hydrogenphosphate [mitochondrion] ⇌ fumarate(2-) [mitochondrion] + hydrogenphosphate [cytoplasm]
   Genes: HGNC:10980

42. Mitochondrial Carrier (MC) TCDB:2.A.29.2.2
   fumarate(2-) [cytoplasm] + (S)-malate(2-) [mitochondrion] ⇌ fumarate(2-) [mitochondrion] + (S)-malate(2-) [cytoplasm]

43. alpha-ketoglutarate/malate transporter
   2-oxoglutarate(2-) [mitochondrion] + (S)-malate(2-) [cytoplasm] ⇌ 2-oxoglutarate(2-) [cytoplasm] + (S)-malate(2-) [mitochondrion]
   Genes: HGNC:10980 or HGNC:10981

44. Mitochondrial Carrier (MC) TCDB:2.A.29.2.7
   2-oxoglutarate(2-) [cytoplasm] + hydrogenphosphate [mitochondrion] → 2-oxoglutarate(2-) [mitochondrion] + hydrogenphosphate [cytoplasm]
   Genes: HGNC:10980

45. Mitochondrial Carrier (MC) TCDB:2.A.29.2.1
   2-oxoglutarate(2-) [mitochondrion] + glutathionate(1-) [cytoplasm] ⇌ 2-oxoglutarate(2-) [cytoplasm] + glutathionate(1-) [mitochondrion]
   Genes: HGNC:10981

46. Mitochondrial Carrier (MC) TCDB:2.A.29.2.7
   glutathionate(1-) [cytoplasm] + hydrogenphosphate [mitochondrion] ⇌ glutathionate(1-) [mitochondrion] + hydrogenphosphate [cytoplasm]
   Genes: HGNC:10980

47. Malate:sulfite antiport, mitochondrial
   (S)-malate(2-) [cytoplasm] + hydrogensulfite [mitochondrion] ⇌ (S)-malate(2-) [mitochondrion] + hydrogensulfite [cytoplasm]
   Genes: HGNC:10980

48. Malate:sulfate antiport, mitochondrial
   (S)-malate(2-) [cytoplasm] + sulfate [mitochondrion] ⇌ (S)-malate(2-) [mitochondrion] + sulfate [cytoplasm]
   Genes: HGNC:10980

49. malate transport, mitochondrial
   (S)-malate(2-) [cytoplasm] + hydrogenphosphate [mitochondrion] ⇌ (S)-malate(2-) [mitochondrion] + hydrogenphosphate [cytoplasm]
   Genes: HGNC:10980

50. L-glutamine transport via electroneutral transporter
   L-glutamine [cytoplasm] → L-glutamine [mitochondrion]

51. glycerol transport
   glycerol [cytoplasm] ⇌ glycerol [mitochondrion]

52. glycine passive transport to mitochondria
   glycine [cytoplasm] ⇌ glycine [mitochondrion]

53. guanosine facilated transport in mitochondria
   guanosine [cytoplasm] ⇌ guanosine [mitochondrion]
   Genes: HGNC:11003

54. hydrogen peroxide mitochondrial transport
   hydrogen peroxide [cytoplasm] → hydrogen peroxide [mitochondrion]

55. H2O transport, mitochondrial
   water [cytoplasm] ⇌ water [mitochondrion]
   Genes: HGNC:642

56. Hydroxymethylglutaryl-CoA reversible mitochondrial transport
   (3S)-3-hydroxy-3-methylglutaryl-CoA [cytoplasm] ⇌ (3S)-3-hydroxy-3-methylglutaryl-CoA [mitochondrion]

57. Uncoupling protein
   proton [mitochondrial intermembrane space] → proton [mitochondrion]
   Genes: HGNC:10984 or HGNC:12517 or HGNC:12518 or HGNC:12519 or HGNC:21065

58. inosine facilated transport in mitochondria
   inosine [cytoplasm] ⇌ inosine [mitochondrion]
   Genes: HGNC:11003

59. N-acetyl-L-aspartate transport (mitochondria to cytosol)
   N-acetyl-L-aspartate(2-) [mitochondrion] → N-acetyl-L-aspartate(2-) [cytoplasm]

60. superoxide anion transport via diffusion (mitochondria)
   superoxide [cytoplasm] ⇌ superoxide [mitochondrion]

61. O2 transport (diffusion)
   dioxygen [cytoplasm] ⇌ dioxygen [mitochondrion]

62. octanoyl(n-C8:0)-CoA transport
   octanoyl-CoA(4-) [cytoplasm] → octanoyl-CoA(4-) [mitochondrion]

63. ornithine mitochondrial transport via proton antiport
   proton [cytoplasm] + ornithine [mitochondrion] → proton [mitochondrion] + ornithine [cytoplasm]
   Genes: HGNC:10985 or HGNC:22921

64. Mitochondrial Carrier (MC) TCDB:2.A.29.19.1
   L-citrulline [cytoplasm] + ornithine [mitochondrion] ⇌ L-citrulline [mitochondrion] + ornithine [cytoplasm]
   Genes: HGNC:22921

65. citrulline mitochondrial transport via proton antiport
   L-citrulline [mitochondrion] ⇌ L-citrulline [cytoplasm]
   Genes: HGNC:22921 or HGNC:10985

66. Heme transport to cytosol
   ferroheme b [mitochondrion] ⇌ ferroheme b [cytoplasm]

67. phosphate transporter, mitochondrial
   proton [cytoplasm] + hydrogenphosphate [cytoplasm] → proton [mitochondrion] + hydrogenphosphate [mitochondrion]
   Genes: HGNC:10989

68. L-proline transport, mitochondrial
   L-proline [cytoplasm] ⇌ L-proline [mitochondrion]

69. Facilitated diffusion
   L-glutamate(1-) [mitochondrion] + L-proline [cytoplasm] ⇌ L-glutamate(1-) [cytoplasm] + L-proline [mitochondrion]

70. aspartate-glutamate mitochondrial shuttle
   L-aspartate(1-) [mitochondrion] + L-glutamate(1-) [cytoplasm] + proton [mitochondrial intermembrane space] → L-aspartate(1-) [cytoplasm] + L-glutamate(1-) [mitochondrion] + proton [mitochondrion]
   Genes: HGNC:10982 or HGNC:10983

71. cysteinesulfinate-aspartate mitochondrial shuttle
   3-sulfino-L-alanine(1-) [mitochondrion] + L-aspartate(1-) [cytoplasm] ⇌ 3-sulfino-L-alanine(1-) [cytoplasm] + L-aspartate(1-) [mitochondrion]
   Genes: HGNC:10982 or HGNC:10983

72. L-glutamate reversible transport via proton symport, mitochondrial
   L-glutamate(1-) [cytoplasm] + proton [cytoplasm] → L-glutamate(1-) [mitochondrion] + proton [mitochondrion]
   Genes: HGNC:10982 or HGNC:10983 or HGNC:10988 or HGNC:19954

73. 5,6,7,8-Tetrahydrofolate transport, diffusion, mitochondrial
   (6S)-5,6,7,8-tetrahydrofolate(2-) [cytoplasm] ⇌ (6S)-5,6,7,8-tetrahydrofolate(2-) [mitochondrion]

74. thymd transport
   thymidine [cytoplasm] ⇌ thymidine [mitochondrion]
   Genes: HGNC:11003

75. uridine facilated transport in mitochondria
   uridine [cytoplasm] ⇌ uridine [mitochondrion]
   Genes: HGNC:11003

76. Valine reversible mitochondrial transport
   L-valine [cytoplasm] ⇌ L-valine [mitochondrion]

77. 27 hydroxy cholesterol transport
   26-hydroxycholesterol [endoplasmic reticulum] ⇌ 26-hydroxycholesterol [mitochondrion]

78. lipid, flip-flop intracellular transport
   5beta-cholestane-3alpha,7alpha,12alpha-triol [cytoplasm] ⇌ 5beta-cholestane-3alpha,7alpha,12alpha-triol [mitochondrion]

79. Mitochondrial Carrier (MC) TCDB:2.A.29.21.1
   GDP(3-) [mitochondrion] + GTP(4-) [cytoplasm] ⇌ GDP(3-) [cytoplasm] + GTP(4-) [mitochondrion]
   Genes: HGNC:10992

80. Active transport
   1,4-butanediammonium [mitochondrion] ⇌ 1,4-butanediammonium [cytoplasm]

81. Postulated transport reaction
   3-phosphonato-D-glycerate(3-) [mitochondrion] → 3-phosphonato-D-glycerate(3-) [cytoplasm]

82. Facilitated diffusion
   dGMP(2-) [mitochondrion] → dGMP(2-) [cytoplasm]

83. Facilitated diffusion
   folic acid [cytoplasm] → folic acid [mitochondrion]

84. Facilitated diffusion
   pantetheine [mitochondrion] ⇌ pantetheine [cytoplasm]

85. Postulated transport reaction
   5beta-cholestane-3alpha,7alpha,26-triol [mitochondrion] ⇌ 5beta-cholestane-3alpha,7alpha,26-triol [cytoplasm]

86. Vesicular transport
   L-tyrosine [cytoplasm] → L-tyrosine [mitochondrion]

87. Facilitated diffusion
   dTMP(2-) [cytoplasm] ⇌ dTMP(2-) [mitochondrion]

88. Mitochondrial Carrier (MC) TCDB:2.A.29.19.1
   proton [cytoplasm] + L-lysinium(1+) [cytoplasm] + ornithine [mitochondrion] → proton [mitochondrion] + L-lysinium(1+) [mitochondrion] + ornithine [cytoplasm]
   Genes: HGNC:22921

89. Mitochondrial Carrier (MC) TCDB:2.A.29.19.1
   L-argininium(1+) [cytoplasm] + proton [cytoplasm] + ornithine [mitochondrion] → L-argininium(1+) [mitochondrion] + proton [mitochondrion] + ornithine [cytoplasm]
   Genes: HGNC:22921

90. Major Facilitator(MFS) TCDB:2.A.1.4.7
   sn-glycerol 3-phosphate(2-) [cytoplasm] + hydrogenphosphate [mitochondrion] → sn-glycerol 3-phosphate(2-) [mitochondrion] + hydrogenphosphate [cytoplasm]
   Genes: HGNC:11024

91. transport of bytyrylcarnitine into mitochondrial matrix
   O-butanoylcarnitine [cytoplasm] ⇌ O-butanoylcarnitine [mitochondrion]
   Genes: HGNC:1421

92. transport of 3aib_D into mitochondria
   (R)-3-aminoisobutyric acid [cytoplasm] ⇌ (R)-3-aminoisobutyric acid [mitochondrion]

93. diphopshate transporter, mitochondrial
   diphosphate(3-) [cytoplasm] ⇌ diphosphate(3-) [mitochondrion]

94. transport of ubiquinol into cytosol
   ubiquinol-10 [mitochondrion] ⇌ ubiquinol-10 [cytoplasm]

95. L-carnitine transport out of mitochondria via diffusion
   (R)-carnitine [mitochondrion] → (R)-carnitine [cytoplasm]
   Genes: HGNC:1421

96. Facilitated diffusion
   O-malonylcarnitine [mitochondrion] + (R)-carnitine [cytoplasm] ⇌ O-malonylcarnitine [cytoplasm] + (R)-carnitine [mitochondrion]

97. Mitochondrial Carrier (MC) TCDB:2.A.29.8.3
   O-octanoyl-L-carnitine [cytoplasm] + (R)-carnitine [mitochondrion] → O-octanoyl-L-carnitine [mitochondrion] + (R)-carnitine [cytoplasm]
   Genes: HGNC:1421

98. Mitochondrial Carrier (MC) TCDB:2.A.29.8.3
   (R)-carnitine [mitochondrion] + O-propanoylcarnitine [cytoplasm] → (R)-carnitine [cytoplasm] + O-propanoylcarnitine [mitochondrion]
   Genes: HGNC:1421

99. Mitochondrial Carrier (MC) TCDB:2.A.29.8.3
   O-butanoylcarnitine [cytoplasm] + (R)-carnitine [mitochondrion] → O-butanoylcarnitine [mitochondrion] + (R)-carnitine [cytoplasm]
   Genes: HGNC:1421

100. TCDB:2.A.1.13.5 TCDB:2.A.1.13.1
   2-oxobutanoate [cytoplasm] + proton [cytoplasm] → 2-oxobutanoate [mitochondrion] + proton [mitochondrion]
   Genes: HGNC:10922 or HGNC:10928

101. TCDB:2.A.1.13.5 TCDB:2.A.1.13.1
   2-oxobutanoate [mitochondrion] + proton [cytoplasm] → 2-oxobutanoate [cytoplasm] + proton [mitochondrion]
   Genes: HGNC:10922 or HGNC:10928

Genes: HGNC:10982, HGNC:10983, HGNC:10922, HGNC:1421, HGNC:11003, HGNC:10980, HGNC:10981, HGNC:20661, HGNC:10985, HGNC:22921, HGNC:10990, HGNC:10991, HGNC:10992, HGNC:14409, HGNC:10988, HGNC:19954, HGNC:642, HGNC:10984, HGNC:12517, HGNC:12518, HGNC:12519, HGNC:21065, HGNC:13531, HGNC:13542, HGNC:10989, HGNC:10928, HGNC:11024